One subsystem of Path2Models BMID000000142085, a genome-scale metabolic model of Salmonella enterica subsp. enterica serovar Heidelberg str. B182: 5 reactions and 19 genes.
The model assigns no subsystems; reactions are grouped by the KEGG pathway of their KEGG reaction, so a group may be only a fragment of its pathway. Arrows are two-way because the pipeline did not curate directions.

reaction | equation | compartment | EC | gene rule | PMID
R03898 | H2O + citraconate(2-) ⇌ D-erythro-3-methylmalate(2-) | intracellular | 4.2.1.35 | SU5_01025 or SU5_01026 or SU5_0744 or SU5_0745 | -
(2R,3S)-3-methylmalate:NAD+ oxidoreductase | NADH(2-) + CO(2) + 2-oxobutanoate ⇌ D-erythro-3-methylmalate(2-) + NAD(+) | intracellular | 1.1.1.85, 1.1.1.n5 | SU5_0746 | -
(R)-2-Methylmalate hydro-lyase | H2O + citraconate(2-) ⇌ D-citramalate(2-) | intracellular | 4.2.1.35 | SU5_01025 or SU5_01026 or SU5_0744 or SU5_0745 | -
pyruvate:pyruvate acetaldehydetransferase (decarboxylating) | H(+) + 2 pyruvate ⇌ CO(2) + 2-acetyllactate | intracellular | 2.2.1.6, 4.1.3.18 | SU5_019 or SU5_020 or SU5_04272 or SU5_04273 or SU5_0750 or SU5_0751 or MetaCyc_GH9O_146_MONOMER or MetaCyc_GH9O_147_MONOMER or MetaCyc_GH9O_4707_MONOMER or MetaCyc_GH9O_4708_MONOMER or MetaCyc_GH9O_4836_MONOMER or MetaCyc_GH9O_4837_MONOMER | -
Itaconate:CoA ligase (ADP-forming) | CoA + itaconate(2-) + ATP ⇌ itaconyl-CoA(5-) + ADP + phosphate | intracellular | 6.2.1.5 | SU5_01417 or SU5_01418 | -

Subsystem: C5-Branched dibasic acid metabolism